One subsystem of HOP92 (SysBioChalmers/EnzymeConstrained_humanModels), a genome-scale metabolic model of Homo sapiens: 1846 reactions and 344 genes (part 6 of 10).

844. HMR_7683
   5-methyl-THF [cytosol] + hydroxide [extracellular] <-> 5-methyl-THF [extracellular] + hydroxide [cytosol]
   Genes: SLC19A1
   Evidence: PMID 9602167

845. HMR_3916
   5-methyl-THF [cytosol] <-> 5-methyl-THF [extracellular]
   Genes: FOLR1

846. 5-Methyltetrahydrofolate Transport via Anion Exchange
   5-methyl-THF [extracellular] + H2O [cytosol] <-> 5-methyl-THF [cytosol] + H2O [extracellular]
   Genes: SLC19A1
   Evidence: PMID 11375437, 14770311

847. HMR_7684
   folate [cytosol] + hydroxide [extracellular] <-> folate [extracellular] + hydroxide [cytosol]
   Genes: SLC19A1
   Evidence: PMID 9602167

848. HMR_5007
   folate [extracellular] -> folate [cytosol]
   Genes: FOLR1
   Evidence: PMID 14739191, 14977409, 14998787, 16109384, 16171773, 16750224

849. HMR_5006
   folate [cytosol] -> folate [mitochondria]
   Evidence: PMID 14739191, 14977409, 14998787, 16109384, 16171773, 16750224

850. Folate Transport via Anion Antiport, EC 3.1.3.11
   folate [extracellular] + H2O [cytosol] <-> folate [cytosol] + H2O [extracellular]
   Genes: SLC19A1
   Evidence: PMID 11375437, 14770311

851. Folate Transport by ABCa11
   ATP [cytosol] + folate [cytosol] + H2O [cytosol] -> ADP [cytosol] + folate [extracellular] + H+ [cytosol] + Pi [cytosol]
   Genes: ABCC1 or ABCC5 or ABCG2 or ABCC4

852. Transport of Folate
   folate [extracellular] + H+ [extracellular] -> folate [cytosol] + H+ [cytosol]
   Genes: SLC46A1
   Evidence: PMID 19762432

853. HMR_7685
   hydroxide [extracellular] + THF [cytosol] <-> hydroxide [cytosol] + THF [extracellular]
   Genes: SLC19A1
   Evidence: PMID 9602167

854. HMR_7686
   hydroxide [cytosol] + thiamin-P [extracellular] <-> hydroxide [extracellular] + thiamin-P [cytosol]
   Genes: SLC19A1
   Evidence: PMID 9602167

855. HMR_7687
   3 hydroxide [extracellular] + thiamin-PPP [cytosol] -> 3 hydroxide [cytosol] + thiamin-PPP [extracellular]
   Genes: SLC19A1
   Evidence: PMID 9602167

856. Hydroxyprogesterone Transport, Antiport
   20alpha-hydroxy-4-pregnen-3-one [extracellular] + hydroxide [cytosol] <-> 20alpha-hydroxy-4-pregnen-3-one [cytosol] + hydroxide [extracellular]
   Genes: SLC19A1
   Evidence: PMID 17687501

857. Transport by Rfc into Extracellular Space
   hydroxide [cytosol] + 5,10-methylene-THF [extracellular] <-> 5,10-methylene-THF [cytosol] + hydroxide [extracellular]
   Genes: SLC19A1
   Evidence: PMID 12852262

858. Transport by ABCa11 into Extracellular Space
   5,10-methylene-THF [cytosol] + ATP [cytosol] + H2O [cytosol] -> ADP [cytosol] + H+ [cytosol] + Pi [cytosol] + 5,10-methylene-THF [extracellular]
   Genes: ABCC1 or ABCC5 or ABCG2 or ABCC4
   Evidence: PMID 21568705

859. Transport by Pcet into Extracellular Space
   H+ [extracellular] + 5,10-methylene-THF [extracellular] -> 5,10-methylene-THF [cytosol] + H+ [cytosol]
   Genes: SLC46A1
   Evidence: PMID 24653705, 23609145

860. Transport by Folr into Extracellular Space, EC 3.6.3.44
   5,10-methylene-THF [extracellular] -> 5,10-methylene-THF [cytosol]
   Genes: FOLR1
   Evidence: PMID 21568705

861. Thiamine Monophosphate Transport in via Anion Antiport
   H2O [cytosol] + thiamin-P [extracellular] <-> H2O [extracellular] + thiamin-P [cytosol]
   Genes: SLC19A1
   Evidence: PMID 10542220, 14770311

862. Tetrahydrofolate Transport via Anion Antiport
   H2O [cytosol] + THF [extracellular] <-> H2O [extracellular] + THF [cytosol]
   Genes: SLC19A1
   Evidence: PMID 11375437, 14770311

863. HMR_6534
   chloride [extracellular] + 2 HCO3- [cytosol] -> chloride [cytosol] + 2 HCO3- [extracellular]
   Genes: SLC26A2

864. HMR_9601
   beta-alanine [extracellular] + chloride [extracellular] + 2 Na+ [extracellular] -> beta-alanine [cytosol] + chloride [cytosol] + 2 Na+ [cytosol]
   Genes: SLC6A6 or SLC6A9 or SLC6A14

865. HMR_4953
   beta-alanine [cytosol] <-> beta-alanine [mitochondria]
   Evidence: PMID 10721894, 11787643, 12269802, 12504794, 16955229, 17401668, 18599538, 3132542, 487087, 551321, 6418146, 7731061, 8010975, 8382624, 8654117, 8899554, 911815, 917262

866. Chloride Transport via Hydroxide Antiport (2:1), EC 2.7.3.2
   2 chloride [extracellular] + H2O [cytosol] -> 2 chloride [cytosol] + H2O [extracellular]
   Genes: SLC26A6
   Evidence: PMID 12759755

867. Neurotransmitter:Sodium Symporter (Nss) Tcdb:2.A.22.3.3, EC 2.3.1.86
   chloride [extracellular] + Na+ [extracellular] + taurine [extracellular] -> chloride [cytosol] + Na+ [cytosol] + taurine [cytosol]
   Genes: SLC6A6
   Evidence: PMID 12719981

868. HMR_5432
   HCO3- [cytosol] + Na+ [cytosol] -> HCO3- [extracellular] + Na+ [extracellular]
   Genes: SLC4A7

869. HMR_5448
   HCO3- [cytosol] + 2 Na+ [cytosol] -> HCO3- [extracellular] + 2 Na+ [extracellular]
   Genes: SLC4A4
   Evidence: PMID 14722772

870. HMR_6096
   HCO3- [cytosol] + thyroxine [extracellular] -> HCO3- [extracellular] + thyroxine [cytosol]
   Genes: SLCO4A1

871. HMR_6055
   thyroxine [cytosol] <-> thyroxine [extracellular]
   Genes: SLCO4A1 or SLC16A2 or SLCO3A1
   Evidence: PMID 12883891, 12856180, 11023036, 1554704, 18021224, 4553030, 793184, 8725559, 8781017, 12739169

872. HMR_6098
   HCO3- [cytosol] + triiodothyronine [extracellular] -> HCO3- [extracellular] + triiodothyronine [cytosol]
   Genes: SLCO4A1 or SLCO1B3

873. HMR_6056
   triiodothyronine [cytosol] <-> triiodothyronine [extracellular]
   Genes: SLC16A2
   Evidence: PMID 12883891, 12856180, 11023036, 1554704, 18021224, 4553030, 793184, 8725559, 8781017, 12739169

874. HMR_6101
   HCO3- [cytosol] + prostaglandin E2 [extracellular] -> HCO3- [extracellular] + prostaglandin E2 [cytosol]
   Genes: SLCO4A1 or SLCO2A1 or SLCO3A1

875. HMR_8935
   ATP [cytosol] + H2O [cytosol] + prostaglandin E2 [cytosol] -> ADP [cytosol] + Pi [cytosol] + prostaglandin E2 [extracellular]
   Genes: ABCC4

876. HMR_6246
   prostaglandin E2 [extracellular] -> prostaglandin E2 [cytosol]
   Genes: SLCO2A1 or SLCO3A1
   Evidence: PMID 12883891, 12856180, 11023036, 1554704, 18021224, 4553030, 793184, 8725559, 8781017, 12739169

877. Prostaglandine E2 Transport (ATP-Dependent)
   ATP [cytosol] + H2O [cytosol] + prostaglandin E2 [cytosol] -> ADP [cytosol] + H+ [cytosol] + Pi [cytosol] + prostaglandin E2 [extracellular]
   Genes: ABCC4
   Evidence: PMID 11447229, 12637526, 12835412

878. HMR_6129
   estrone 3-sulfate [extracellular] + HCO3- [cytosol] -> estrone 3-sulfate [cytosol] + HCO3- [extracellular]
   Genes: SLCO4A1 or SLCO1B3 or SLCO3A1

879. HMR_7651
   estradiol-17beta 3-glucuronide [extracellular] + HCO3- [cytosol] -> estradiol-17beta 3-glucuronide [cytosol] + HCO3- [extracellular]
   Genes: SLCO4A1 or SLCO1B3

880. HMR_7650
   ATP [cytosol] + estradiol-17beta 3-glucuronide [cytosol] + H2O [cytosol] -> ADP [cytosol] + estradiol-17beta 3-glucuronide [extracellular] + Pi [cytosol]
   Genes: ABCC4

881. HMR_7649
   estradiol-17beta 3-glucuronide [cytosol] <-> estradiol-17beta 3-glucuronide [endoplasmic reticulum]
   Genes: SLCO4A1 or SLCO1B3

882. 17-Beta-D-Glucuronide Transport (ATP-Dependent)
   ATP [cytosol] + estradiol-17beta 3-glucuronide [cytosol] + H2O [cytosol] -> ADP [cytosol] + estradiol-17beta 3-glucuronide [extracellular] + H+ [cytosol] + Pi [cytosol]
   Genes: ABCC4
   Evidence: PMID 11447229, 12637526, 12835412

883. HMR_8076
   2 HCO3- [cytosol] + Na+ [cytosol] -> 2 HCO3- [extracellular] + Na+ [extracellular]
   Genes: SLC4A7

884. HMR_8077
   3 HCO3- [cytosol] + Na+ [cytosol] -> 3 HCO3- [extracellular] + Na+ [extracellular]
   Genes: SLC4A7

885. HMR_8551
   HCO3- [cytosol] + leukotriene C4 [extracellular] -> HCO3- [extracellular] + leukotriene C4 [cytosol]
   Genes: SLCO1B3

886. HMR_1082
   leukotriene C4 [cytosol] -> leukotriene C4 [extracellular]
   Genes: ABCC1
   Evidence: PMID 2753893, 10064732

887. HMR_8632
   bilirubin-monoglucuronoside [extracellular] + HCO3- [cytosol] -> bilirubin-monoglucuronoside [cytosol] + HCO3- [extracellular]
   Genes: SLCO1B3

888. HMR_8633
   ATP [cytosol] + bilirubin-monoglucuronoside [cytosol] + H2O [cytosol] -> ADP [cytosol] + bilirubin-monoglucuronoside [extracellular] + Pi [cytosol]
   Genes: ABCC1

889. Bilirubin Monoglucuronide Transport Mdr
   ATP [cytosol] + bilirubin-monoglucuronoside [cytosol] + H2O [cytosol] -> ADP [cytosol] + bilirubin-monoglucuronoside [extracellular] + H+ [cytosol] + Pi [cytosol]
   Genes: ABCC1

890. Glucuronidated Compound Transport
   bilirubin-monoglucuronoside [cytosol] <-> bilirubin-monoglucuronoside [endoplasmic reticulum]

891. HMR 1897
   ATP [endoplasmic reticulum] + bilirubin-monoglucuronoside [endoplasmic reticulum] + H2O [endoplasmic reticulum] -> ADP [endoplasmic reticulum] + bilirubin-monoglucuronoside [extracellular] + Pi [endoplasmic reticulum]
   Genes: ABCC1
   Evidence: PMID 16983557, 16847695

892. HMR_8847
   dehydroepiandrosterone sulfate [extracellular] + HCO3- [cytosol] -> dehydroepiandrosterone sulfate [cytosol] + HCO3- [extracellular]
   Genes: SLCO1B3

893. HMR_7951
   dehydroepiandrosterone sulfate [cytosol] <-> dehydroepiandrosterone sulfate [endoplasmic reticulum]

894. HMR_8879
   glycocholate [extracellular] + HCO3- [cytosol] -> glycocholate [cytosol] + HCO3- [extracellular]
   Genes: SLCO1B3

895. ABC Bile Acid Transporter
   ATP [cytosol] + glycocholate [cytosol] + H2O [cytosol] -> ADP [cytosol] + glycocholate [extracellular] + H+ [cytosol] + Pi [cytosol]
   Genes: ABCC3
   Evidence: PMID 9738950, 9806540, 9813153

896. HMR_8932
   HCO3- [cytosol] + prostaglandin D2 [extracellular] -> HCO3- [extracellular] + prostaglandin D2 [cytosol]
   Genes: SLCO2A1

897. HMR_8933
   HCO3- [cytosol] + prostaglandin E1 [extracellular] -> HCO3- [extracellular] + prostaglandin E1 [cytosol]
   Genes: SLCO2A1

898. HMR_8934
   ATP [cytosol] + H2O [cytosol] + prostaglandin E1 [cytosol] -> ADP [cytosol] + Pi [cytosol] + prostaglandin E1 [extracellular]
   Genes: ABCC4

899. HMR_6268
   prostaglandin E1 [extracellular] -> prostaglandin E1 [cytosol]
   Genes: SLCO2A1 or SLCO3A1
   Evidence: PMID 12883891, 12856180, 11023036, 1554704, 18021224, 4553030, 793184, 8725559, 8781017, 12739169

900. Prostaglandine E1 Transport (ATP-Dependent), EC 2.8.2.2
   ATP [cytosol] + H2O [cytosol] + prostaglandin E1 [cytosol] -> ADP [cytosol] + H+ [cytosol] + Pi [cytosol] + prostaglandin E1 [extracellular]
   Genes: ABCC4
   Evidence: PMID 11447229, 12637526, 12835412

901. HMR_8936
   HCO3- [cytosol] + prostaglandin H2 [extracellular] -> HCO3- [extracellular] + prostaglandin H2 [cytosol]
   Genes: SLCO2A1

902. Resistance-Nodulation-Cell Division (Rnd) Tcdb:2.A.60.1.14
   glutathionyl-leukotriene C4 [cytosol] + HCO3- [cytosol] + Chenodeoxycholate [extracellular] -> glutathionyl-leukotriene C4 [extracellular] + HCO3- [extracellular] + Chenodeoxycholate [cytosol]
   Genes: SLCO1A2
   Evidence: PMID 11076394, 11076396, 14579113

903. Transport by OATP1B Carriers into Extracellular Space
   coproporphyrin I [extracellular] + HCO3- [cytosol] -> coproporphyrin I [cytosol] + HCO3- [extracellular]
   Genes: SLCO1B3
   Evidence: PMID 26383540

904. Transport by OATP1B Carriers into Extracellular Space, EC 3.6.3.44
   coproporphyrin III [extracellular] + HCO3- [cytosol] -> coproporphyrin III [cytosol] + HCO3- [extracellular]
   Genes: SLCO1B3
   Evidence: PMID 26383540

905. Transport by Atb Binding Cassette Transporter ABCc2 into Extracellular Space
   ATP [cytosol] + coproporphyrin III [cytosol] + H2O [cytosol] -> ADP [cytosol] + coproporphyrin III [extracellular] + H+ [cytosol] + Pi [cytosol]
   Genes: ABCB6
   Evidence: PMID 19656454, 25573285

906. ABC Bile Acid Transporter
   ATP [cytosol] + H2O [cytosol] + taurocholate [cytosol] -> ADP [cytosol] + H+ [cytosol] + Pi [cytosol] + taurocholate [extracellular]
   Genes: ABCC3
   Evidence: PMID 9738950, 9806540, 9813153

907. Cholate Coenzyme A Ligase, EC 6.2.1.7
   cholate [mitochondria] -> cholate [cytosol]
   Genes: SLC27A5 or SLC27A2
   Evidence: PMID 12543708

908. HMR_1679
   5beta-cholestane-3alpha,7alpha-diol [cytosol] <-> 5beta-cholestane-3alpha,7alpha-diol [mitochondria]
   Evidence: PMID 12543708

909. HMR_1694, EC 2.3.1.176, 2.3.1.16
   3alpha,7alpha-dihydroxy-5beta-cholestanate [cytosol] <-> 3alpha,7alpha-dihydroxy-5beta-cholestanate [mitochondria]
   Genes: ACAA1 or HADHB or MYO5B or ACAA2
   Evidence: PMID 12543708

910. HMR_1695
   3alpha,7alpha-dihydroxy-5beta-cholestanate [cytosol] <-> 3alpha,7alpha-dihydroxy-5beta-cholestanate [endoplasmic reticulum]
   Evidence: PMID 12543708

911. HMR_1696
   3alpha,7alpha-dihydroxy-5beta-cholestanate [cytosol] + ATP [cytosol] + H2O [cytosol] -> 3alpha,7alpha-dihydroxy-5beta-cholestanate [peroxisome] + ADP [cytosol] + Pi [cytosol]
   Genes: ABCD3
   Evidence: PMID 17173541

912. HMR 1744
   5beta-cholestan-3alpha,7alpha,12alpha,24(S)-tetrol [cytosol] -> 5beta-cholestan-3alpha,7alpha,12alpha,24(S)-tetrol [mitochondria]
   Evidence: PMID 12543708

913. HMR 1745
   5beta-cholestan-3alpha,7alpha,24(S)-triol [cytosol] -> 5beta-cholestan-3alpha,7alpha,24(S)-triol [mitochondria]
   Evidence: PMID 12543708

914. HMR 1752
   tetraHCA [mitochondria] -> tetraHCA [cytosol]
   Evidence: PMID 12543708

915. HMR 1753
   3,7,24THCA [mitochondria] -> 3,7,24THCA [cytosol]
   Evidence: PMID 12543708

916. HMR 1758
   25(R)TetraHCA-CoA [cytosol] -> 25(R)TetraHCA-CoA [peroxisome]
   Evidence: PMID 12543708

917. HMR 1759
   3,7,24THCA-CoA [cytosol] -> 3,7,24THCA-CoA [peroxisome]
   Evidence: PMID 12543708

918. HMR_4271, EC 1.6.1.1, 1.6.1.2
   NADH [mitochondria] + NADP+ [mitochondria] + H+ [inner mitochondria] -> H+ [mitochondria] + NAD+ [mitochondria] + NADPH [mitochondria]
   Genes: NNT
   Evidence: PMID 10216162, 12223207

919. HMR_0004
   1-acylglycerol-chylomicron pool [extracellular] -> 1-acylglycerol-chylomicron pool [cytosol]

920. HMR_0006, EC 3.1.1.34, 3.1.1.23
   VLDL -> 10385 TAG-VLDL pool + VLDL remnant  (extracellular)
   Genes: MGLL or ABHD12 or SDC1 or HSPG2 or ABHD6 or GPIHBP1

921. HMR_5241
   VLDL remnant [extracellular] -> VLDL remnant [lysosome]
   Genes: LDLR

922. HMR_0009
   1-acylglycerol-VLDL pool [extracellular] -> 1-acylglycerol-VLDL pool [cytosol]

923. HMR 0015
   NEFA blood pool in -> 0.0048 (10Z)-heptadecenoic acid + 0.0016 (11Z,14Z)-eicosadienoic acid + 0.0016 (11Z,14Z,17Z)-eicosatrienoic acid + 0.0001 (13Z)-eicosenoic acid + 0.0001 (13Z)-octadecenoic acid + 0.0001 (13Z,16Z)-docosadienoic acid + 0.0001 (4Z,7Z,10Z,13Z,16Z)-DPA + 0.0001 (6Z,9Z)-octadecadienoic acid + 0.0001 (6Z,9Z,12Z,15Z,18Z)-TPA + 0.0001 (6Z,9Z,12Z,15Z,18Z,21Z)-THA + 0.0001 (7Z)-octadecenoic acid + 0.0001 (7Z)-tetradecenoic acid + 0.0001 (9E)-tetradecenoic acid + 0.0001 (9Z,12Z,15Z,18Z)-TTA + 0.0001 (9Z,12Z,15Z,18Z,21Z)-TPA + 0.0001 10,13,16,19-docosatetraenoic acid + 0.0001 10,13,16-docosatriynoic acid + 0.0001 12,15,18,21-tetracosatetraenoic acid + 0.0001 13,16,19-docosatrienoic acid + 0.0001 7-palmitoleic acid + 0.0001 8,11-eicosadienoic acid + 0.0001 9-eicosenoic acid + 0.0001 9-heptadecylenic acid + 0.0017 adrenic acid + 0.0137 arachidonate + 0.0007 behenic acid + 0.0005 cerotic acid + 0.0001 cis-cetoleic acid + 0.0002 cis-erucic acid + 0.0001 cis-gondoic acid + 0.0001 cis-vaccenic acid + 0.0046 DHA + 0.0025 dihomo-gamma-linolenate + 0.0019 DPA + 0.0011 eicosanoate + 0.0001 elaidate + 0.002 EPA + 0.0048 gamma-linolenate + 0.0001 henicosanoic acid + 0.0034 lauric acid + 0.0012 lignocerate + 0.071 linoleate + 0.0005 linolenate + 0.0056 margaric acid + 0.0005 mead acid + 0.0283 myristic acid + 0.0003 nervonic acid + 0.0001 nonadecylic acid + 0.3746 oleate + 0.0001 omega-3-arachidonic acid + 0.2949 palmitate + 0.0686 palmitolate + 0.003 pentadecylic acid + 0.0001 physeteric acid + 0.1031 stearate + 0.0001 stearidonic acid + 0.0002 tricosanoic acid + 0.0001 tridecylic acid + 0.0001 ximenic acid  (extracellular)

924. HMR 0240
   (10Z)-heptadecenoic acid [extracellular] -> (10Z)-heptadecenoic acid [cytosol]
   Genes: FABP3 or SLC27A1 or CD36 or SLC27A3 or FABP5 or SLC27A4 or FABP6

925. HMR 0243
   (10Z)-heptadecenoic acid [cytosol] + ATP [cytosol] + H2O [cytosol] -> (10Z)-heptadecenoic acid [extracellular] + ADP [cytosol] + Pi [cytosol]
   Genes: ABCA1

926. HMR 0428
   (11Z,14Z)-eicosadienoic acid [extracellular] -> (11Z,14Z)-eicosadienoic acid [cytosol]
   Genes: FABP3 or SLC27A1 or CD36 or SLC27A3 or FABP5 or SLC27A4 or FABP6

927. HMR 0431
   (11Z,14Z)-eicosadienoic acid [cytosol] + ATP [cytosol] + H2O [cytosol] -> (11Z,14Z)-eicosadienoic acid [extracellular] + ADP [cytosol] + Pi [cytosol]
   Genes: ABCA1

928. HMR 0380
   (11Z,14Z,17Z)-eicosatrienoic acid [extracellular] -> (11Z,14Z,17Z)-eicosatrienoic acid [cytosol]
   Genes: FABP3 or SLC27A1 or CD36 or SLC27A3 or FABP5 or SLC27A4 or FABP6

929. HMR 0383
   (11Z,14Z,17Z)-eicosatrienoic acid [cytosol] + ATP [cytosol] + H2O [cytosol] -> (11Z,14Z,17Z)-eicosatrienoic acid [extracellular] + ADP [cytosol] + Pi [cytosol]
   Genes: ABCA1

930. HMR 0288
   (13Z)-eicosenoic acid [extracellular] -> (13Z)-eicosenoic acid [cytosol]
   Genes: FABP3 or SLC27A1 or CD36 or SLC27A3 or FABP5 or SLC27A4 or FABP6

931. HMR 0291
   (13Z)-eicosenoic acid [cytosol] + ATP [cytosol] + H2O [cytosol] -> (13Z)-eicosenoic acid [extracellular] + ADP [cytosol] + Pi [cytosol]
   Genes: ABCA1

932. HMR 0254
   (13Z)-octadecenoic acid [extracellular] -> (13Z)-octadecenoic acid [cytosol]
   Genes: FABP3 or SLC27A1 or CD36 or SLC27A3 or FABP5 or SLC27A4 or FABP6

933. HMR 0257
   (13Z)-octadecenoic acid [cytosol] + ATP [cytosol] + H2O [cytosol] -> (13Z)-octadecenoic acid [extracellular] + ADP [cytosol] + Pi [cytosol]
   Genes: ABCA1

934. HMR 0432
   (13Z,16Z)-docosadienoic acid [extracellular] -> (13Z,16Z)-docosadienoic acid [cytosol]
   Genes: FABP3 or SLC27A1 or CD36 or SLC27A3 or FABP5 or SLC27A4 or FABP6

935. HMR 0435
   (13Z,16Z)-docosadienoic acid [cytosol] + ATP [cytosol] + H2O [cytosol] -> (13Z,16Z)-docosadienoic acid [extracellular] + ADP [cytosol] + Pi [cytosol]
   Genes: ABCA1

936. HMR_0424
   (4Z,7Z,10Z,13Z,16Z)-DPA [extracellular] -> (4Z,7Z,10Z,13Z,16Z)-DPA [cytosol]
   Genes: FABP3 or SLC27A1 or CD36 or SLC27A3 or FABP5 or SLC27A4 or FABP6

937. HMR 0427
   (4Z,7Z,10Z,13Z,16Z)-DPA [cytosol] + ATP [cytosol] + H2O [cytosol] -> (4Z,7Z,10Z,13Z,16Z)-DPA [extracellular] + ADP [cytosol] + Pi [cytosol]
   Genes: ABCA1

938. HMR_0274
   (6Z,9Z)-octadecadienoic acid [extracellular] -> (6Z,9Z)-octadecadienoic acid [cytosol]
   Genes: FABP3 or SLC27A1 or CD36 or SLC27A3 or FABP5 or SLC27A4 or FABP6

939. HMR 0277
   (6Z,9Z)-octadecadienoic acid [cytosol] + ATP [cytosol] + H2O [cytosol] -> (6Z,9Z)-octadecadienoic acid [extracellular] + ADP [cytosol] + Pi [cytosol]
   Genes: ABCA1

940. HMR_0420
   (6Z,9Z,12Z,15Z,18Z)-TPA [extracellular] -> (6Z,9Z,12Z,15Z,18Z)-TPA [cytosol]
   Genes: FABP3 or SLC27A1 or CD36 or SLC27A3 or FABP5 or SLC27A4 or FABP6

941. HMR 0423
   (6Z,9Z,12Z,15Z,18Z)-TPA [cytosol] + ATP [cytosol] + H2O [cytosol] -> (6Z,9Z,12Z,15Z,18Z)-TPA [extracellular] + ADP [cytosol] + Pi [cytosol]
   Genes: ABCA1

942. HMR_0372
   (6Z,9Z,12Z,15Z,18Z,21Z)-THA [extracellular] -> (6Z,9Z,12Z,15Z,18Z,21Z)-THA [cytosol]
   Genes: FABP3 or SLC27A1 or CD36 or SLC27A3 or FABP5 or SLC27A4 or FABP6

943. HMR 0375
   (6Z,9Z,12Z,15Z,18Z,21Z)-THA [cytosol] + ATP [cytosol] + H2O [cytosol] -> (6Z,9Z,12Z,15Z,18Z,21Z)-THA [extracellular] + ADP [cytosol] + Pi [cytosol]
   Genes: ABCA1

944. HMR 0270
   (7Z)-octadecenoic acid [extracellular] -> (7Z)-octadecenoic acid [cytosol]
   Genes: FABP3 or SLC27A1 or CD36 or SLC27A3 or FABP5 or SLC27A4 or FABP6

945. HMR 0273
   (7Z)-octadecenoic acid [cytosol] + ATP [cytosol] + H2O [cytosol] -> (7Z)-octadecenoic acid [extracellular] + ADP [cytosol] + Pi [cytosol]
   Genes: ABCA1

946. HMR 0203
   (7Z)-tetradecenoic acid [extracellular] -> (7Z)-tetradecenoic acid [cytosol]
   Genes: FABP3 or SLC27A1 or CD36 or SLC27A3 or FABP5 or SLC27A4 or FABP6

947. HMR 0207
   (7Z)-tetradecenoic acid [cytosol] + ATP [cytosol] + H2O [cytosol] -> (7Z)-tetradecenoic acid [extracellular] + ADP [cytosol] + Pi [cytosol]
   Genes: ABCA1

948. HMR_0199
   (9E)-tetradecenoic acid [extracellular] -> (9E)-tetradecenoic acid [cytosol]
   Genes: FABP3 or SLC27A1 or CD36 or SLC27A3 or FABP5 or SLC27A4 or FABP6

949. HMR_0202
   (9E)-tetradecenoic acid [cytosol] + ATP [cytosol] + H2O [cytosol] -> (9E)-tetradecenoic acid [extracellular] + ADP [cytosol] + Pi [cytosol]
   Genes: ABCA1

950. HMR_0416
   (9Z,12Z,15Z,18Z)-TTA [extracellular] -> (9Z,12Z,15Z,18Z)-TTA [cytosol]
   Genes: FABP3 or SLC27A1 or CD36 or SLC27A3 or FABP5 or SLC27A4 or FABP6

951. HMR 0419
   (9Z,12Z,15Z,18Z)-TTA [cytosol] + ATP [cytosol] + H2O [cytosol] -> (9Z,12Z,15Z,18Z)-TTA [extracellular] + ADP [cytosol] + Pi [cytosol]
   Genes: ABCA1

952. HMR_0368
   (9Z,12Z,15Z,18Z,21Z)-TPA [extracellular] -> (9Z,12Z,15Z,18Z,21Z)-TPA [cytosol]
   Genes: FABP3 or SLC27A1 or CD36 or SLC27A3 or FABP5 or SLC27A4 or FABP6

953. HMR 0371
   (9Z,12Z,15Z,18Z,21Z)-TPA [cytosol] + ATP [cytosol] + H2O [cytosol] -> (9Z,12Z,15Z,18Z,21Z)-TPA [extracellular] + ADP [cytosol] + Pi [cytosol]
   Genes: ABCA1

954. HMR 0388
   10,13,16,19-docosatetraenoic acid [extracellular] -> 10,13,16,19-docosatetraenoic acid [cytosol]
   Genes: FABP3 or SLC27A1 or CD36 or SLC27A3 or FABP5 or SLC27A4 or FABP6

955. HMR 0391
   10,13,16,19-docosatetraenoic acid [cytosol] + ATP [cytosol] + H2O [cytosol] -> 10,13,16,19-docosatetraenoic acid [extracellular] + ADP [cytosol] + Pi [cytosol]
   Genes: ABCA1

956. HMR 0436
   10,13,16-docosatriynoic acid [extracellular] -> 10,13,16-docosatriynoic acid [cytosol]
   Genes: FABP3 or SLC27A1 or CD36 or SLC27A3 or FABP5 or SLC27A4 or FABP6

957. HMR 0439
   10,13,16-docosatriynoic acid [cytosol] + ATP [cytosol] + H2O [cytosol] -> 10,13,16-docosatriynoic acid [extracellular] + ADP [cytosol] + Pi [cytosol]
   Genes: ABCA1

958. HMR 0392
   12,15,18,21-tetracosatetraenoic acid [extracellular] -> 12,15,18,21-tetracosatetraenoic acid [cytosol]
   Genes: FABP3 or SLC27A1 or CD36 or SLC27A3 or FABP5 or SLC27A4 or FABP6

959. HMR 0395
   12,15,18,21-tetracosatetraenoic acid [cytosol] + ATP [cytosol] + H2O [cytosol] -> 12,15,18,21-tetracosatetraenoic acid [extracellular] + ADP [cytosol] + Pi [cytosol]
   Genes: ABCA1

960. HMR 0384
   13,16,19-docosatrienoic acid [extracellular] -> 13,16,19-docosatrienoic acid [cytosol]
   Genes: FABP3 or SLC27A1 or CD36 or SLC27A3 or FABP5 or SLC27A4 or FABP6

961. HMR 0387
   13,16,19-docosatrienoic acid [cytosol] + ATP [cytosol] + H2O [cytosol] -> 13,16,19-docosatrienoic acid [extracellular] + ADP [cytosol] + Pi [cytosol]
   Genes: ABCA1

962. HMR 0232
   7-palmitoleic acid [extracellular] -> 7-palmitoleic acid [cytosol]
   Genes: FABP3 or SLC27A1 or CD36 or SLC27A3 or FABP5 or SLC27A4 or FABP6

963. HMR 0235
   7-palmitoleic acid [cytosol] + ATP [cytosol] + H2O [cytosol] -> 7-palmitoleic acid [extracellular] + ADP [cytosol] + Pi [cytosol]
   Genes: ABCA1

964. HMR 0300
   8,11-eicosadienoic acid [extracellular] -> 8,11-eicosadienoic acid [cytosol]
   Genes: FABP3 or SLC27A1 or CD36 or SLC27A3 or FABP5 or SLC27A4 or FABP6

965. HMR 0303
   8,11-eicosadienoic acid [cytosol] + ATP [cytosol] + H2O [cytosol] -> 8,11-eicosadienoic acid [extracellular] + ADP [cytosol] + Pi [cytosol]
   Genes: ABCA1

966. HMR 0296
   9-eicosenoic acid [extracellular] -> 9-eicosenoic acid [cytosol]
   Genes: FABP3 or SLC27A1 or CD36 or SLC27A3 or FABP5 or SLC27A4 or FABP6

967. HMR 0299
   9-eicosenoic acid [cytosol] + ATP [cytosol] + H2O [cytosol] -> 9-eicosenoic acid [extracellular] + ADP [cytosol] + Pi [cytosol]
   Genes: ABCA1

968. HMR 0244
   9-heptadecylenic acid [extracellular] -> 9-heptadecylenic acid [cytosol]
   Genes: FABP3 or SLC27A1 or CD36 or SLC27A3 or FABP5 or SLC27A4 or FABP6

969. HMR 0247
   9-heptadecylenic acid [cytosol] + ATP [cytosol] + H2O [cytosol] -> 9-heptadecylenic acid [extracellular] + ADP [cytosol] + Pi [cytosol]
   Genes: ABCA1

970. HMR_0412
   adrenic acid [extracellular] -> adrenic acid [cytosol]
   Genes: FABP3 or SLC27A1 or CD36 or SLC27A3 or FABP5 or SLC27A4 or FABP6

971. HMR 0415
   adrenic acid [cytosol] + ATP [cytosol] + H2O [cytosol] -> ADP [cytosol] + adrenic acid [extracellular] + Pi [cytosol]
   Genes: ABCA1

972. HMR_8944, EC 6.2.1.-
   adrenic acid [extracellular] + Na+ [extracellular] -> adrenic acid [cytosol] + Na+ [cytosol]
   Genes: SLC27A1 or SLC27A3 or SLC27A4

973. HMR_0312
   behenic acid [extracellular] -> behenic acid [cytosol]
   Genes: FABP3 or SLC27A1 or CD36 or SLC27A3 or FABP5 or SLC27A4 or FABP6

974. HMR 0317
   ATP [cytosol] + behenic acid [cytosol] + H2O [cytosol] -> ADP [cytosol] + behenic acid [extracellular] + Pi [cytosol]
   Genes: ABCA1

975. HMR_0340
   cerotic acid [extracellular] -> cerotic acid [cytosol]
   Genes: FABP3 or SLC27A1 or CD36 or SLC27A3 or FABP5 or SLC27A4 or FABP6

976. HMR 0343
   ATP [cytosol] + cerotic acid [cytosol] + H2O [cytosol] -> ADP [cytosol] + cerotic acid [extracellular] + Pi [cytosol]
   Genes: ABCA1

977. HMR 0322
   cis-cetoleic acid [extracellular] -> cis-cetoleic acid [cytosol]
   Genes: FABP3 or SLC27A1 or CD36 or SLC27A3 or FABP5 or SLC27A4 or FABP6

978. HMR 0325
   ATP [cytosol] + cis-cetoleic acid [cytosol] + H2O [cytosol] -> ADP [cytosol] + cis-cetoleic acid [extracellular] + Pi [cytosol]
   Genes: ABCA1

979. HMR_0318
   cis-erucic acid [extracellular] -> cis-erucic acid [cytosol]
   Genes: FABP3 or SLC27A1 or CD36 or SLC27A3 or FABP5 or SLC27A4 or FABP6

980. HMR 0321
   ATP [cytosol] + cis-erucic acid [cytosol] + H2O [cytosol] -> ADP [cytosol] + cis-erucic acid [extracellular] + Pi [cytosol]
   Genes: ABCA1

981. HMR 0292
   cis-gondoic acid [extracellular] -> cis-gondoic acid [cytosol]
   Genes: FABP3 or SLC27A1 or CD36 or SLC27A3 or FABP5 or SLC27A4 or FABP6

982. HMR_0295
   ATP [cytosol] + cis-gondoic acid [cytosol] + H2O [cytosol] -> ADP [cytosol] + cis-gondoic acid [extracellular] + Pi [cytosol]
   Genes: ABCA1

983. Transport of 11-Cis-Eicosenoate, Active
   ATP [cytosol] + cis-gondoic acid [extracellular] + H2O [cytosol] -> ADP [cytosol] + cis-gondoic acid [cytosol] + H+ [cytosol] + Pi [cytosol]
   Genes: SLC27A5 or SLC27A1 or SLC27A2 or SLC27A3 or SLC27A4
   Evidence: PMID 16868315, 17901542, 17495600

984. HMR_0258
   cis-vaccenic acid [extracellular] -> cis-vaccenic acid [cytosol]
   Genes: FABP3 or SLC27A1 or CD36 or SLC27A3 or FABP5 or SLC27A4 or FABP6

985. HMR 0261
   ATP [cytosol] + cis-vaccenic acid [cytosol] + H2O [cytosol] -> ADP [cytosol] + cis-vaccenic acid [extracellular] + Pi [cytosol]
   Genes: ABCA1

986. HMR_0376
   DHA [extracellular] -> DHA [cytosol]
   Genes: FABP3 or SLC27A1 or CD36 or SLC27A3 or FABP5 or SLC27A4 or FABP6

987. HMR_0379
   ATP [cytosol] + DHA [cytosol] + H2O [cytosol] -> ADP [cytosol] + DHA [extracellular] + Pi [cytosol]
   Genes: ABCA1

988. HMR_8945, EC 6.2.1.-
   DHA [extracellular] + Na+ [extracellular] -> DHA [cytosol] + Na+ [cytosol]
   Genes: SLC27A1 or SLC27A3 or SLC27A4

989. HMR_0404
   dihomo-gamma-linolenate [extracellular] -> dihomo-gamma-linolenate [cytosol]
   Genes: FABP3 or SLC27A1 or CD36 or SLC27A3 or FABP5 or SLC27A4 or FABP6
   Evidence: PMID 12856180, 12883891, 11023036, 1554704, 18021224, 4553030, 793184, 8725559, 8781017, 12739169

990. HMR_0407
   ATP [cytosol] + dihomo-gamma-linolenate [cytosol] + H2O [cytosol] -> ADP [cytosol] + dihomo-gamma-linolenate [extracellular] + Pi [cytosol]
   Genes: ABCA1
   Evidence: PMID 16858612

991. ATP-Binding Cassette (ABC) Tcdb:3.A.1.211.1, EC 1.3.1.27
   ATP [cytosol] + dihomo-gamma-linolenate [cytosol] + H2O [cytosol] -> ADP [cytosol] + dihomo-gamma-linolenate [extracellular] + H+ [cytosol] + Pi [cytosol]
   Genes: ABCA1
   Evidence: PMID 16858612

992. HMR_0364
   DPA [extracellular] -> DPA [cytosol]
   Genes: FABP3 or SLC27A1 or CD36 or SLC27A3 or FABP5 or SLC27A4 or FABP6

993. HMR 0367
   ATP [cytosol] + DPA [cytosol] + H2O [cytosol] -> ADP [cytosol] + DPA [extracellular] + Pi [cytosol]
   Genes: ABCA1

994. HMR_0282
   eicosanoate [extracellular] -> eicosanoate [cytosol]
   Genes: FABP3 or SLC27A1 or CD36 or SLC27A3 or FABP5 or SLC27A4 or FABP6

995. HMR 0287
   ATP [cytosol] + eicosanoate [cytosol] + H2O [cytosol] -> ADP [cytosol] + eicosanoate [extracellular] + Pi [cytosol]
   Genes: ABCA1

996. HMR_8942, EC 6.2.1.-
   eicosanoate [extracellular] + Na+ [extracellular] -> eicosanoate [cytosol] + Na+ [cytosol]
   Genes: SLC27A1 or SLC27A3 or SLC27A4

997. HMR_0266
   elaidate [extracellular] -> elaidate [cytosol]
   Genes: FABP3 or SLC27A1 or CD36 or SLC27A3 or FABP5 or SLC27A4 or FABP6
   Evidence: PMID 12856180, 12883891, 11023036, 1554704, 18021224, 4553030, 793184, 8725559, 8781017, 12739169

998. HMR_0269
   ATP [cytosol] + elaidate [cytosol] + H2O [cytosol] -> ADP [cytosol] + elaidate [extracellular] + Pi [cytosol]
   Genes: ABCA1
   Evidence: PMID 16858612

999. ATP-Binding Cassette (ABC) Tcdb:3.A.1.211.1, EC 1.3.3.6
   ATP [cytosol] + elaidate [cytosol] + H2O [cytosol] -> ADP [cytosol] + elaidate [extracellular] + H+ [cytosol] + Pi [cytosol]
   Genes: ABCA1
   Evidence: PMID 16858612

1000. HMR_0360
   EPA [extracellular] -> EPA [cytosol]
   Genes: FABP3 or SLC27A1 or CD36 or SLC27A3 or FABP5 or SLC27A4 or FABP6

1001. HMR 0363
   ATP [cytosol] + EPA [cytosol] + H2O [cytosol] -> ADP [cytosol] + EPA [extracellular] + Pi [cytosol]
   Genes: ABCA1

1002. HMR_2575
   EPA [cytosol] <-> EPA [peroxisome]

1003. HMR_2564
   EPA [cytosol] <-> EPA [nucleus]

1004. Prostaglandin-Endoperoxide Synthase, EC 1.14.99.1
   EPA + H+ + NADPH + O2 -> (18R)-HEPE + H2O + NADP+  (cytosol)
   Genes: PTGS1

1005. Transport (ATP-Dependent) into Extracellular Space, EC 3.6.3.44
   (18R)-HEPE [cytosol] + ATP [cytosol] + H2O [cytosol] -> ADP [cytosol] + H+ [cytosol] + Pi [cytosol] + (18R)-HEPE [extracellular]
   Genes: ABCC1 or ABCC4
   Evidence: PMID 18353444, 23945567

1006. HMR_0400
   gamma-linolenate [extracellular] -> gamma-linolenate [cytosol]
   Genes: FABP3 or SLC27A1 or CD36 or SLC27A3 or FABP5 or SLC27A4 or FABP6
   Evidence: PMID 12883891, 12856180, 11023036, 1554704, 18021224, 4553030, 793184, 8725559, 8781017, 12739169

1007. HMR_0403
   ATP [cytosol] + gamma-linolenate [cytosol] + H2O [cytosol] -> ADP [cytosol] + gamma-linolenate [extracellular] + Pi [cytosol]
   Genes: ABCA1
   Evidence: PMID 16858612

1008. ATP-Binding Cassette (ABC) Tcdb:3.A.1.211.1
   ATP [cytosol] + gamma-linolenate [cytosol] + H2O [cytosol] -> ADP [cytosol] + gamma-linolenate [extracellular] + H+ [cytosol] + Pi [cytosol]
   Genes: ABCA1
   Evidence: PMID 16858612

1009. HMR 0308
   henicosanoic acid [extracellular] -> henicosanoic acid [cytosol]
   Genes: FABP3 or SLC27A1 or CD36 or SLC27A3 or FABP5 or SLC27A4 or FABP6

1010. HMR 0311
   ATP [cytosol] + H2O [cytosol] + henicosanoic acid [cytosol] -> ADP [cytosol] + henicosanoic acid [extracellular] + Pi [cytosol]
   Genes: ABCA1

1011. HMR_0187
   lauric acid [extracellular] -> lauric acid [cytosol]
   Genes: FABP3 or SLC27A1 or CD36 or SLC27A3 or FABP5 or SLC27A4 or FABP6
   Evidence: PMID 12856180, 12883891, 11023036, 1554704, 18021224, 4553030, 793184, 8725559, 8781017, 12739169

1012. HMR_0190
   ATP [cytosol] + H2O [cytosol] + lauric acid [cytosol] -> ADP [cytosol] + lauric acid [extracellular] + Pi [cytosol]
   Genes: CA12 or CA2 or CA9 or NAE1 or ABCA1 or AP1G1 or CA5B or CA13
   Evidence: PMID 16858612

1013. HMR_0330
   lignocerate [extracellular] -> lignocerate [cytosol]
   Genes: FABP3 or SLC27A1 or CD36 or SLC27A3 or FABP5 or SLC27A4 or FABP6
   Evidence: PMID 12856180, 12883891, 11023036, 1554704, 18021224, 4553030, 793184, 8725559, 8781017, 12739169

1014. HMR_0335
   ATP [cytosol] + H2O [cytosol] + lignocerate [cytosol] -> ADP [cytosol] + lignocerate [extracellular] + Pi [cytosol]
   Genes: ABCA1
   Evidence: PMID 16858612

1015. HMR_8946, EC 6.2.1.-
   lignocerate [extracellular] + Na+ [extracellular] -> lignocerate [cytosol] + Na+ [cytosol]
   Genes: SLC27A1 or SLC27A3 or SLC27A4

1016. ATP-Binding Cassette (ABC) Tcdb:3.A.1.211.1
   ATP [cytosol] + H2O [cytosol] + lignocerate [cytosol] -> ADP [cytosol] + H+ [cytosol] + lignocerate [extracellular] + Pi [cytosol]
   Genes: ABCA1
   Evidence: PMID 16858612

1017. Lignocerate Transport by FATP
   ATP [cytosol] + CoA [cytosol] + lignocerate [extracellular] -> AMP [cytosol] + PPi [cytosol] + tetracosanoyl-CoA [cytosol]
   Genes: SLC27A1 or SLC27A2

1018. HMR_3019
   tetracosanoyl-CoA [cytosol] <-> tetracosanoyl-CoA [peroxisome]
   Genes: ABCD1

1019. HMR_0396
   linoleate [extracellular] -> linoleate [cytosol]
   Genes: FABP3 or SLC27A1 or CD36 or SLC27A3 or FABP5 or SLC27A4 or FABP6
   Evidence: PMID 12883891, 12856180, 11023036, 1554704, 18021224, 4553030, 793184, 8725559, 8781017, 12739169

1020. HMR_0399
   ATP [cytosol] + H2O [cytosol] + linoleate [cytosol] -> ADP [cytosol] + linoleate [extracellular] + Pi [cytosol]
   Genes: ABCA1
   Evidence: PMID 16858612

1021. Uptake of Linoleic Acid
   ATP [cytosol] + CoA [cytosol] + linoleate [extracellular] -> AMP [cytosol] + linoleoyl-CoA [cytosol] + PPi [cytosol]
   Genes: SLC27A4
   Evidence: PMID 10518211, 20086080, 12856180

1022. HMR_3013
   ATP [cytosol] + H2O [cytosol] + linoleoyl-CoA [cytosol] -> ADP [cytosol] + linoleoyl-CoA [peroxisome] + Pi [cytosol]
   Genes: IDH3G or ABCD1 or SLC6A8 or SSR4 or BCAP31 or PLXNB3 or L1CAM
   Evidence: PMID 18619829

1023. ATP-Binding Cassette (ABC) Tcdb:3.A.1.203.3
   ATP [cytosol] + H2O [cytosol] + linoleoyl-CoA [cytosol] -> ADP [cytosol] + H+ [cytosol] + linoleoyl-CoA [peroxisome] + Pi [cytosol]
   Genes: ABCD1
   Evidence: PMID 18619829

1024. ATP-Binding Cassette (ABC) Tcdb:3.A.1.211.1, EC 1.3.3.6
   ATP [cytosol] + H2O [cytosol] + linoleate [cytosol] -> ADP [cytosol] + H+ [cytosol] + linoleate [extracellular] + Pi [cytosol]
   Genes: ABCA1
   Evidence: PMID 16858612

1025. HMR_0348
   linolenate [extracellular] -> linolenate [cytosol]
   Genes: FABP3 or SLC27A1 or CD36 or SLC27A3 or FABP5 or SLC27A4 or FABP6
   Evidence: PMID 12883891, 12856180, 11023036, 1554704, 18021224, 4553030, 793184, 8725559, 8781017, 12739169

1026. HMR_0351
   ATP [cytosol] + H2O [cytosol] + linolenate [cytosol] -> ADP [cytosol] + linolenate [extracellular] + Pi [cytosol]
   Genes: ABCA1
   Evidence: PMID 16858612

1027. ATP-Binding Cassette (ABC) Tcdb:3.A.1.211.1
   ATP [cytosol] + H2O [cytosol] + linolenate [cytosol] -> ADP [cytosol] + H+ [cytosol] + linolenate [extracellular] + Pi [cytosol]
   Genes: ABCA1
   Evidence: PMID 16858612

1028. HMR_0236
   margaric acid [extracellular] -> margaric acid [cytosol]
   Genes: FABP3 or SLC27A1 or CD36 or SLC27A3 or FABP5 or SLC27A4 or FABP6

1029. HMR 0239
   ATP [cytosol] + H2O [cytosol] + margaric acid [cytosol] -> ADP [cytosol] + margaric acid [extracellular] + Pi [cytosol]
   Genes: ABCA1

1030. HMR 0019
   cholesterol-ester pool [extracellular] -> cholesterol-ester pool [lysosome]
   Genes: SCARB1

1031. HMR 3597
   cholesterol-ester pool [lysosome] -> cholesterol-ester pool [endoplasmic reticulum]

1032. HMR 0164
   valeric acid [extracellular] <-> valeric acid [cytosol]
   Genes: FABP3 or SLC27A1 or CD36 or SLC27A3 or FABP5 or SLC27A4 or FABP6

1033. HMR 0167
   hexanoic acid [extracellular] <-> hexanoic acid [cytosol]
   Genes: FABP3 or SLC27A1 or CD36 or SLC27A3 or FABP5 or SLC27A4 or FABP6

1034. HMR 0170
   heptylic acid [extracellular] <-> heptylic acid [cytosol]
   Genes: FABP3 or SLC27A1 or CD36 or SLC27A3 or FABP5 or SLC27A4 or FABP6

Subsystem: Transport reactions